One subsystem of F3M07 (sirno/niche_expansion_data), a genome-scale metabolic model of an organism or community that the file does not name: 6 reactions and 5 genes.
The model file names no subsystems; reactions are grouped by the subsystem or pathway that their identifiers have in BiGG, VMH, KEGG or MetaCyc, so a group may be only a fragment of its pathway.

1. Lysine oxygenase, EC 1.13.12.2
   L-Lysine + O2 -> CO2 + H+ + H2O + 5-Aminopentanamide  (cytosol)

2. APENTAMAH, EC 3.5.1.30
   H2O + 5-Aminopentanamide -> 5-Aminopentanoate + Ammonia  (cytosol)
   Genes: SEED_fig_6666666_304739_peg_1863

3. 5-aminopentanoate:2-oxoglutarate aminotransferase, EC 2.6.1.48
   2-Oxoglutarate + 5-Aminopentanoate <-> L-Glutamate + 5-Oxopentanoate  (cytosol)

4. Glutarate-semialdehyde:NAD+ oxidoreductase, EC 1.2.1.20
   H2O + NAD+ + 5-Oxopentanoate -> 2 H+ + NADH + Glutarate  (cytosol)
   Genes: SEED_fig_6666666_304739_peg_2070 or SEED_fig_6666666_304739_peg_3093

5. Glutaryl-CoA synthetase, EC 6.2.1.6
   ATP + CoA + Glutarate -> ADP + Phosphate + Glutaryl-CoA  (cytosol)
   Genes: SEED_fig_6666666_304739_peg_1363

6. Glutaryl-CoA dehydrogenase (citosol), EC 1.3.99.7
   FAD + H+ + Glutaryl-CoA -> Crotonoyl-CoA + CO2 + FADH2  (cytosol)
   Genes: SEED_fig_6666666_304739_peg_1868

Subsystem: Lysine metabolism